A KEGG organism pathway
Organism: Sulfurospirillum diekertiae JPD-1 (Prokaryotes > Bacteria > Campylobacterota > Sulfurospirillum)
Genes are placed on KEGG's reference pathway by orthology. The organism may not use every step.

[Reactions]
  alpha-Aminopropiononitrile => Alanine. alpha-Aminopropiononitrile + 2 H2O <=> Alanine + Ammonia (R03542, EC 3.5.5.1). Catalysed by nitrilase: SJPD1_0596.
  gamma-Amino-gamma-cyanobutanoate => Glutamate. gamma-Amino-gamma-cyanobutanoate + 2 H2O <=> Glutamate + Ammonia (R01887, EC 3.5.5.1). Catalysed by nitrilase: SJPD1_0596.
  L-Asparagine => L-Aspartate. L-Asparagine + H2O <=> L-Aspartate + Ammonia (R00485, EC 3.5.1.1). Catalysed by L-asparaginase: SJPD1_0551, SJPD1_2501.
  Glycine <=> L-Serine. 5,10-Methylenetetrahydrofolate + Glycine + H2O <=> Tetrahydrofolate + L-Serine (R00945, EC 2.1.2.1). Catalysed by glycine hydroxymethyltransferase: SJPD1_1102, SJPD1_0691.

This pathway is Cyanoamino acid metabolism - Sulfurospirillum diekertiae JPD-1.
KEGG pathway sulj00460
Class: Metabolism > Metabolism of other amino acids
